Pathway: Vitamin B6 metabolism - Ligilactobacillus salivarius JCM1046
KEGG pathway lsj00750
Organism: Ligilactobacillus salivarius JCM1046 (Prokaryotes > Bacteria > Bacilli > Ligilactobacillus)
Projected from a reference pathway through KEGG orthologs, so not all of it need apply to this organism.
Class: Metabolism > Metabolism of cofactors and vitamins

## Reactions
2-Oxo-3-hydroxy-4-phosphobutanoate <=> O-Phospho-4-hydroxy-L-threonine. O-Phospho-4-hydroxy-L-threonine + 2-Oxoglutarate <=> 2-Oxo-3-hydroxy-4-phosphobutanoate + L-Glutamate (R05085, EC 2.6.1.52). Catalysed by phosphoserine aminotransferase: serC (LSJ_0130).
O-Phospho-4-hydroxy-L-threonine => 4-Hydroxy-L-threonine. O-Phospho-4-hydroxy-L-threonine + H2O <=> 4-Hydroxy-L-threonine + Orthophosphate (R05086, EC 4.2.3.1). Catalysed by threonine synthase: thrC (LSJ_1568).
Pyridoxal => Pyridoxal phosphate. ATP + Pyridoxal <=> ADP + Pyridoxal phosphate (R00174, EC 2.7.1.35). Catalysed by pyridoxine kinase: LSJ_1711.
Pyridoxine => Pyridoxine phosphate. ATP + Pyridoxine <=> ADP + Pyridoxine phosphate (R01909, EC 2.7.1.35). Catalysed by pyridoxine kinase: LSJ_1711.
Pyridoxamine => Pyridoxamine phosphate. ATP + Pyridoxamine <=> ADP + Pyridoxamine phosphate (R02493, EC 2.7.1.35). Catalysed by pyridoxine kinase: LSJ_1711.

## Compounds on the reference map, across all species
Pyridoxal phosphate; L-Glutamine; D-Ribose 5-phosphate; D-Glyceraldehyde 3-phosphate; Succinate semialdehyde; Pyridoxal; Glycolaldehyde; D-Erythrose 4-phosphate; Pyridoxine; Pyridoxamine; Pyridoxine phosphate; Pyridoxamine phosphate; 4-Pyridoxate; 4-Pyridoxolactone; 2-(Acetamidomethylene)succinate; 3-Hydroxy-2-methylpyridine-5-carboxylate; 4-Phospho-D-erythronate; 2-(Hydroxymethyl)-4-oxobutanoate; 3-Hydroxy-2-methylpyridine-4,5-dicarboxylate; 2-(Hydroxymethyl)-3-(acetamidomethylene)succinate; 3-Hydroxy-4-hydroxymethyl-2-methylpyridine-5-carboxylate; 2-Methyl-3-hydroxy-5-formylpyridine-4-carboxylate; Isopyridoxal; 5-Pyridoxolactone; 2-Oxo-3-hydroxy-4-phosphobutanoate; O-Phospho-4-hydroxy-L-threonine; 4-Hydroxy-L-threonine; 2-Amino-3-oxo-4-phosphonooxybutyrate; 3-Amino-2-oxopropyl phosphate

## Related pathways
Glycolysis / Gluconeogenesis; Pentose phosphate pathway; Glyoxylate and dicarboxylate metabolism; Butanoate metabolism; Thiamine metabolism
